Terpenoid backbone biosynthesis in Pseudocoprococcus catus
Subsystem of Coprococcus_catus_GD7_fna_assembly_RAST_fbamodel_SEED_model (hzauzqy/Exogenous-Nutrients), a genome-scale metabolic model of Pseudocoprococcus catus. It holds 11 reactions and 9 genes.
The model file names no subsystems; reactions are grouped by the subsystem or pathway that their identifiers have in BiGG, VMH, KEGG or MetaCyc, so a group may be only a fragment of its pathway.

1. 1-Deoxy-D-xylulose-5-phosphate isomeroreductase (rxn03958_c0), EC 1.1.1.267
   NADP + 2-C-methyl-D-erythritol4-phosphate <=> H+ + NADPH + 1-deoxy-D-xylulose5-phosphate  (cytosol_0)
   Genes: COBRAProtein317 [Coprococcus_catus_GD7.fna_assembly.RAST.CDS.3039]

2. Isopentenyl-diphosphate delta3-delta2-isomerase (rxn00830_c0), EC 5.3.3.2
   Isopentenyldiphosphate <=> DMAPP  (cytosol_0)
   Genes: COBRAProtein373 [Coprococcus_catus_GD7.fna_assembly.RAST.CDS.3295]

3. Dimethylallyl-diphosphate:isopentenyl-diphosphate (rxn01213_c0), EC 2.5.1.1
   Isopentenyldiphosphate + DMAPP => PPi + H+ + Geranyldiphosphate  (cytosol_0)
   Genes: unknown gene

4. Geranyl-diphosphate:isopentenyl-diphosphate geranyltrans-transferase (rxn01466_c0), EC 2.5.1.10
   Isopentenyldiphosphate + Geranyldiphosphate => PPi + H+ + Farnesyldiphosphate  (cytosol_0)
   Genes: COBRAProtein706 [Coprococcus_catus_GD7.fna_assembly.RAST.CDS.107]

5. (2E,6E)-farnesyl-diphosphate:isopentenyl-diphosphate farnesyltranstransferase (adding 4 isopentenyl units) (rxn16108_c0), EC 2.5.1.30
   4 Isopentenyldiphosphate + Farnesyldiphosphate => 4 PPi + 4 H+ + all-trans-Heptaprenyl diphosphate  (cytosol_0)
   Genes: COBRAProtein368 [Coprococcus_catus_GD7.fna_assembly.RAST.CDS.3387] or COBRAProtein367 [Coprococcus_catus_GD7.fna_assembly.RAST.CDS.3386]

6. Mevalonate NADP plus oxidoreductase CoA acylating (rxn01501_c0), EC 1.1.1.34
   2 H+ + 2 NADPH + HMG-CoA => CoA + 2 NADP + Mevalonic acid  (cytosol_0)
   Genes: COBRAProtein395 [Coprococcus_catus_GD7.fna_assembly.RAST.CDS.2751]

7. CTP: 2-C-Methyl-D-erythritol 4-phosphate cytidylyltransferase (rxn03907_c0), EC 2.7.7.60
   CTP + 2-C-methyl-D-erythritol4-phosphate => PPi + 4--cytidine5-diphospho-2-C-methyl-D-erythritol  (cytosol_0)
   Genes: COBRAProtein646 [Coprococcus_catus_GD7.fna_assembly.RAST.CDS.1649]

8. ATP 4 Cytidine 5 diphospho 2 C methyl D erythritol 2 phosphotransferase (rxn03908_c0), EC 2.7.1.148
   ATP + 4--cytidine5-diphospho-2-C-methyl-D-erythritol => H+ + ADP + 2-phospho-4--cytidine5-diphospho-2-C-methyl-D-erythritol  (cytosol_0)
   Genes: COBRAProtein453 [Coprococcus_catus_GD7.fna_assembly.RAST.CDS.1286]

9. 2 Phospho 4 cytidine 5 diphospho 2 C methyl D erythritol CMP lyase cyclizing (rxn03910_c0), EC 4.6.1.12
   2-phospho-4--cytidine5-diphospho-2-C-methyl-D-erythritol <=> CMP + 2-C-methyl-D-erythritol2-4-cyclodiphosphate  (cytosol_0)
   Genes: COBRAProtein415 [Coprococcus_catus_GD7.fna_assembly.RAST.CDS.2082]

10. 2E 6E farnesyl diphosphate isopentenyl diphosphate cistransferase adding 8 isopentenyl units (rxn04308_c0), EC 2.5.1.31
   7 Isopentenyldiphosphate + trans,trans,cis-Geranylgeranyl diphosphate => 7 PPi + 7 H+ + Bactoprenyl diphosphate  (cytosol_0)
   Genes: unknown gene

11. dimethyallyl diphosphate:NADP+ oxidoreductase (rxn04996_c0), EC 1.17.1.2
   H+ + NADPH + 1-Hydroxy-2-methyl-2-butenyl 4-diphosphate => H2O + NADP + DMAPP  (cytosol_0)
   Genes: unknown gene